Path2Models BMID000000141987: Polycyclic aromatic hydrocarbon degradation
Organism: Acinetobacter calcoaceticus (strain PHEA-2)
2 reactions and 4 genes.
The model assigns no subsystems; reactions are grouped by the KEGG pathway of their KEGG reaction, so a group may be only a fragment of its pathway. Arrows are two-way because the pipeline did not curate directions.

- 2 H(+) + 3-carboxy-cis,cis-muconate(3-) ⇌ 3,4-dihydroxybenzoate + dioxygen in the intracellular. Protocatechuate:oxygen 3,4-oxidoreductase (decyclizing) (EC 1.13.11.3), encoded by pcaG [BDGL_001363] or pcaH [BDGL_001364] or MetaCyc_GH86_1376_MONOMER. KEGG R01631.
- 2 H(+) + NADH(2-) + salicylate + dioxygen ⇌ CO(2) + catechol + H2O + NAD(+) in the intracellular. salicylate,NADH:oxygen oxidoreductase (1-hydroxylating, decarboxylating) (EC 1.14.13.1), encoded by MetaCyc_GH86_1700_MONOMER. KEGG R00818.